Vitamin B6 metabolism in Methanococcoides burtonii (strain DSM 6242)
Subsystem of Path2Models BMID000000141503, a genome-scale metabolic model of Methanococcoides burtonii (strain DSM 6242). It holds 2 reactions and 3 genes.
The model assigns no subsystems; reactions are grouped by the KEGG pathway of their KEGG reaction, so a group may be only a fragment of its pathway. Arrows are two-way because the pipeline did not curate directions.

reaction | equation | compartment | EC | gene rule | PMID
Pyridoxal 5-phosphate synthase | H(+) + pyridoxal 5'-phosphate + 3 H2O + L-glutamate + phosphate <-> D-ribulose 5-phosphate(2-) + L-glutamine zwitterion + D-glyceraldehyde 3-phosphate | intracellular | 4.3.3.6 | pdxT [Mbur_0422] or pdxS [Mbur_0421] | -
O-Phospho-4-hydroxy-L-threonine phospho-lyase (adding water) | H2O + 4-(phosphonooxy)-L-threonine <-> 4-hydroxy-L-threonine + phosphate | intracellular | 4.2.3.1 | thrC [Mbur_0457] | -

Genes: pdxT, pdxS, thrC